One subsystem of Sphingomonas_melonis_Fr1_SEED_model (roschlec/phdproject), a genome-scale metabolic model of Sphingomonas melonis FR1: 13 reactions and 9 genes.
The model file names no subsystems; reactions are grouped by the subsystem or pathway that their identifiers have in BiGG, VMH, KEGG or MetaCyc, so a group may be only a fragment of its pathway.

- H2O + Acetyl-CoA + 3-Methyl-2-oxobutanoate → CoA + H+ + 2-Isopropylmalate in the cytosol_0. acetyl CoA 3 methyl 2 oxobutanoate C acetyltransferase thioester hydrolysing carboxymethyl forming (EC 2.3.3.13, 4.1.3.12), encoded by fig|6666666.260993.peg.498.
- 2-Isopropylmalate ⇌ H2O + 2-Isopropylmaleate in the cytosol_0. 2-Isopropylmalate hydro-lyase (EC 4.2.1.33), encoded by fig|6666666.260993.peg.2469 or fig|6666666.260993.peg.2468 or (fig|6666666.260993.peg.2469 and fig|6666666.260993.peg.2468).
- 3-Isopropylmalate ⇌ H2O + 2-Isopropylmaleate in the cytosol_0. 3-Isopropylmalate hydro-lyase (EC 4.2.1.33), encoded by fig|6666666.260993.peg.2469 or fig|6666666.260993.peg.2468 or (fig|6666666.260993.peg.2469 and fig|6666666.260993.peg.2468).
- 2-Aceto-2-hydroxybutanoate ⇌ (R)-3-Hydroxy-3-methyl-2-oxopentanoate in the cytosol_0. (S)-2-Aceto-2-hydroxybutanoate:NADP+ oxidoreductase (isomerizing) (EC 1.1.1.86, 5.4.99.3), encoded by fig|6666666.260993.peg.500 or fig|6666666.260993.peg.500.
- NADP + 2,3-Dihydroxy-3-methylvalerate ⇌ NADPH + H+ + (R)-3-Hydroxy-3-methyl-2-oxopentanoate in the cytosol_0. 2 3 Dihydroxy 3 methylpentanoate NADP oxidoreductase isomerizing (EC 1.1.1.86), encoded by fig|6666666.260993.peg.500 or fig|6666666.260993.peg.500.
- NAD + 3-Isopropylmalate ⇌ NADH + H+ + 2-isopropyl-3-oxosuccinate in the cytosol_0. 3-Isopropylmalate:NAD+ oxidoreductase (EC 1.1.1.85), encoded by fig|6666666.260993.peg.295 or fig|6666666.260993.peg.295.
- H+ + 2-isopropyl-3-oxosuccinate → CO2 + 4MOP in the cytosol_0. 2-Oxo-4-methyl-3-carboxypentanoate decarboxylation, encoded by fig|6666666.260993.peg.295.
- H2O + NAD + L-Isoleucine ⇌ NADH + NH3 + H+ + 3MOP in the cytosol_0. L-Isoleucine:NAD+ oxidoreductase(deaminating) (EC 1.4.1.9), encoded by fig|6666666.260993.peg.56.
- 2,3-Dihydroxy-3-methylvalerate → H2O + 3MOP in the cytosol_0. 2 3 Dihydroxy 3 methylpentanoate hydro lyase (EC 4.2.1.9), encoded by fig|6666666.260993.peg.3134 or fig|6666666.260993.peg.3461.
- NADH + CO2 + 2-Oxobutyrate ⇌ NAD + D-erythro-3-Methylmalate in the cytosol_0. 2R 3S 3 methylmalate NAD oxidoreductase (EC 1.1.1.85), encoded by fig|6666666.260993.peg.295.
- H2O + Citraconate ⇌ D-erythro-3-Methylmalate in the cytosol_0. rxn02751, encoded by fig|6666666.260993.peg.2922.
- D-Citramalate ⇌ H2O + Citraconate in the cytosol_0. 2 Methylmalate hydro lyase (EC 4.2.1.35), encoded by fig|6666666.260993.peg.2922.
- NADP + 2,3-Dihydroxy-isovalerate ⇌ NADPH + H+ + 2-Oxo-3-hydroxyisovalerate in the cytosol_0. 2 3 Dihydroxy 3 methylbutanoate NADP oxidoreductase isomerizing (EC 1.1.1.86), encoded by fig|6666666.260993.peg.500 or fig|6666666.260993.peg.500.

Genes: fig|6666666.260993.peg.498, fig|6666666.260993.peg.500, fig|6666666.260993.peg.2922, fig|6666666.260993.peg.2469, fig|6666666.260993.peg.2468, fig|6666666.260993.peg.295, fig|6666666.260993.peg.56, fig|6666666.260993.peg.3134, fig|6666666.260993.peg.3461

Subsystem: Valine, leucine and isoleucine biosynthesis